GCF_000024405.1 (allons42/eBiota): Aromatic Acid Breakdown
Organism: an organism or community that the file does not name
3 reactions and 2 genes.
The model file names no subsystems; reactions are grouped by the subsystem or pathway that their identifiers have in BiGG, VMH, KEGG or MetaCyc, so a group may be only a fragment of its pathway.

- H+ [periplasm] + 3 Hydroxyphenylacetic acid [periplasm] -> H+ [cytosol] + 3 Hydroxyphenylacetic acid [cytosol]. HPA permease, encoded by WP_012862626.1.
- H+ + NADH + O2 + 3 Hydroxyphenylacetic acid -> H2O + NAD+ + 3-4-Dihydroxyphenylacetate in the cytosol. HPA monooxygenase (EC 1.14.14.9), no gene assigned.
- Phenylacetic acid [extracellular space] <-> Phenylacetic acid [periplasm]. Phenylacetic acid transport via outer membrane porin, encoded by WP_012859711.1.